Taurine and hypotaurine metabolism in Yersinia pseudotuberculosis B 7195
Subsystem of AGORA2 Yersinia pseudotuberculosis B 7195, a genome-scale metabolic model of Yersinia pseudotuberculosis B 7195, version 2.01. It holds 3 reactions and 7 genes.

- L-cysteate(1-) + H+ -> CO2 + Taurine in the cytosol. 3-Sulfoalanine Carboxy-Lyase (EC 4.1.1.15, 4.1.1.29), encoded by EL213_RS13890 [WP_011191987.1] or speA [WP_002209969.1].
- L-arginine + Taurine <-> Ornithine + Taurocyamine in the cytosol. L-arginine:taurine amidinotransferase, encoded by QZ51_RS12235 or QZ51_RS16795 or tal [WP_002209241.1] or QZ51_RS16320.
- H2O + Hypotaurine + NAD+ <-> H+ + NADH + Taurine in the cytosol. Hypotaurine:NAD+ Oxidoreductase, encoded by WP_032466815.1.